cotewii_protein (tomstoten/bionetwork_project): Nitrogen metabolism
Organism: an organism or community that the file does not name
4 reactions and 4 genes.
The model file names no subsystems; reactions are grouped by the subsystem or pathway that their identifiers have in BiGG, VMH, KEGG or MetaCyc, so a group may be only a fragment of its pathway.
The model names genes by KEGG entries, such as tam:Theam_1825. These are probably homologs, not this organism's own genes.

1. Nitrous-Oxide:Ferricytochrome-C Oxidoreductase (rxn05801_c), EC 1.7.2.5
   2 NO + AH2 ⇌ Nitrous oxide + A + H2O  (cytosol)
   Genes: tam:Theam_1825

2. reduced ferredoxin:dinitrogen oxidoreductase (ATP-hydrolysing) (rxn06874_c), EC 1.18.6.1
   N2 + 8 Reducedferredoxin + 16 H2O + 16 ATP ⇌ 8 Oxidizedferredoxin + H2 + 16 ADP + 16 Phosphate + 2 NH3 + 6 H+  (cytosol)
   Genes: mig:Metig_1207

3. ammonium-hydroxide:NADP+ oxidoreductase (rxn14028_c), EC 1.7.1.4
   Nitrite + 3 NADH + 4 H+ → NH4OH + H2O + 3 NAD  (cytosol)
   Genes: ccb:Clocel_3480

4. ATP:carbamate phosphotransferase (rxn01016_c), EC 2.7.2.2
   Carbamate + ATP ⇌ ADP + Carbamoylphosphate  (cytosol)
   Genes: haxi:HAALTHF_04080n